phaeogem Thalassiosira pseudonana: tRNA methylation (yeast)
Organism: Thalassiosira pseudonana
12 reactions and 20 genes.

1. S-adenosyl-L-methionine:tRNA (cytosine34-C5)-methyltransferase (RXN-11856)
   S-adenosyl-L-methionine + a cytosine34 in tRNA precursor → S-adenosyl-L-homocysteine + a 5 methylcytosine34 in tRNA precursor + H+  (cytosol)
   Genes: (THAPSDRAFT_37071) or (THAPSDRAFT_6606) or (THAPSDRAFT_20737) or (THAPSDRAFT_24350 and THAPSDRAFT_39812) or (THAPSDRAFT_21245) or (THAPSDRAFT_24350)

2. S-adenosyl-L-methionine:tRNA (cytosine-C5)-methyltransferase (RXN-11857)
   S-adenosyl-L-methionine + a cytosine40 in tRNA precursor → S-adenosyl-L-homocysteine + a 5 methylcytosine40 in tRNA precursor + H+  (cytosol)
   Genes: (THAPSDRAFT_6606) or (THAPSDRAFT_20737) or (THAPSDRAFT_37071) or (THAPSDRAFT_21245) or (THAPSDRAFT_24350) or (THAPSDRAFT_24350 and THAPSDRAFT_39812)

3. S-adenosyl-L-methionine:tRNA (cytosine-C5)-methyltransferase (RXN-11858)
   S-adenosyl-L-methionine + a cytosine48 in tRNA → S-adenosyl-L-homocysteine + a 5-methylcytosine48 in tRNA + H+  (cytosol)
   Genes: (THAPSDRAFT_37071) or (THAPSDRAFT_6606) or (THAPSDRAFT_20737) or (THAPSDRAFT_21245) or (THAPSDRAFT_24350) or (THAPSDRAFT_24350 and THAPSDRAFT_39812)

4. S-adenosyl-L-methionine:tRNA (cytosine-C5)-methyltransferase (RXN-11859)
   S-adenosyl-L-methionine + a cytosine49 in tRNA → a 5-methylcytosine49 in tRNA + H+ + S-adenosyl-L-homocysteine  (cytosol)
   Genes: (THAPSDRAFT_37071) or (THAPSDRAFT_6606) or (THAPSDRAFT_20737) or (THAPSDRAFT_21245) or (THAPSDRAFT_24350) or (THAPSDRAFT_24350 and THAPSDRAFT_39812)

5. S-adenosyl-L-methionine:tRNA (cytidine32/guanosine34-2'-O)-methyltransferase (RXN-11868)
   S-adenosyl-L-methionine + a guanosine34 in tRNA → a 2'-O-methylguanosine34 in tRNA + S-adenosyl-L-homocysteine + H+  (cytosol)
   Genes: THAPS_17271

6. N(2),N(2)-dimethylguanosine tRNA methyltransferase (RXN-12374)
   S-adenosyl-L-methionine + a guanine10 in tRNA → S-adenosyl-L-homocysteine + H+ + an N2-methylguanine10 in tRNA  (cytosol)
   Genes: (THAPSDRAFT_22467) or (THAPSDRAFT_23689 and THAPSDRAFT_24722)

7. ABH8 (RXN-12461)
   S-adenosyl-L-methionine + a carboxymethyluridine34 in tRNA → a 5-(2-methoxy-2-oxoethyl)uridine34 in tRNA + S-adenosyl-L-homocysteine  (cytosol)
   Genes: THAPSDRAFT_bd908

8. Gcd10p-Gcd14p (RXN-12466)
   S-adenosyl-L-methionine + an adenine58 in tRNA → S-adenosyl-L-homocysteine + an N1-methyladenine58 in tRNA + H+  (cytosol)
   Genes: (THAPSDRAFT_9321) or (THAPS_19743) or (THAPSDRAFT_37819) or (THAPSDRAFT_261852)

9. S-adenosyl-L-methionine:tRNAPro/His/Gly(GCC) (cytidine/adenosine4-2'-O)-methyltransferase (RXN-12477)
   S-adenosyl-L-methionine + a cytidine4 in tRNAPro → S-adenosyl-L-homocysteine + a 2'-O-methylcytidine4 in tRNAPro + H+  (cytosol)
   Genes: (THAPSDRAFT_5079) or (THAPSDRAFT_19937)

10. S-adenosyl-L-methionine:tRNAPro/His/Gly(GCC) (cytidine/adenosine4-2'-O)-methyltransferase (RXN-12478)
   S-adenosyl-L-methionine + a cytidine4 in tRNAGly → S-adenosyl-L-homocysteine + a 2'-O-methylcytidine4 in tRNAGly (GCC) + H+  (cytosol)
   Genes: (THAPSDRAFT_19937) or (THAPSDRAFT_5079)

11. S-adenosyl-L-methionine:tRNAPro/His/Gly(GCC) (cytidine/adenosine4-2'-O)-methyltransferase (RXN-12479)
   S-adenosyl-L-methionine + an adenosine4 in tRNAHis → H+ + S-adenosyl-L-homocysteine + a 2'-O-methyladenosine4 in tRNAHis  (cytosol)
   Genes: (THAPSDRAFT_19937) or (THAPSDRAFT_5079)

12. RXN-14517
   S-adenosyl-L-methionine + guanine37 in tRNAPhe → an N1-methylguanine37 in tRNAPhe + S-adenosyl-L-homocysteine + H+  (cytosol)
   Genes: (THAPSDRAFT_22685) or (THAPS_35230) or (THAPSDRAFT_268027)

Genes: THAPSDRAFT_37071, THAPSDRAFT_6606, THAPSDRAFT_20737, THAPSDRAFT_24350, THAPSDRAFT_39812, THAPSDRAFT_21245, THAPS_17271, THAPSDRAFT_22467, THAPSDRAFT_23689, THAPSDRAFT_24722, THAPSDRAFT_bd908, THAPSDRAFT_9321, THAPS_19743, THAPSDRAFT_37819, THAPSDRAFT_261852, THAPSDRAFT_5079, THAPSDRAFT_19937, THAPSDRAFT_22685, THAPS_35230, THAPSDRAFT_268027